One subsystem of AGORA 1.03 Clostridium hathewayi DSM 13479, a genome-scale metabolic model of Clostridium hathewayi DSM 13479: 4 reactions and 8 genes.

1. Glucosyltransferase IV, reversible
   phosphate + Sucrose ⇌ D-Fructose + D-Glucose 1-phosphate  (cytosol)
   Genes: g.26553.CDS.1880 or g.26553.CDS.209

2. D-glycero-D-manno-heptose 1,7-bisphosphate phosphatase
   D-Glycero-D-manno-heptose 1,7-bisphosphate + H2O → D-Glycero-D-manno-heptose 1-phosphate + phosphate  (cytosol)
   Genes: g.26553.CDS.1497

3. 3-deoxy-manno-octulosonate cytidylyltransferase, EC 2.7.7.38
   CTP + 3-Deoxy-D-manno-2-octulosonate → CMP-3-deoxy-D-manno-octulosonate + Diphosphate  (cytosol)
   Genes: g.26553.CDS.3943

4. dTDP-4-dehydrorhamnose reductase, reversible
   dTDP-4-dehydro-6-deoxy-L-mannose(2-) + H+ + NADPH ⇌ dTDP-L-rhamnose + NADP+  (cytosol)
   Genes: (g.26553.CDS.712 or g.26553.CDS.527 or g.26553.CDS.1222 or g.26553.CDS.1734) or (g.26553.CDS.712 or g.26553.CDS.527 or g.26553.CDS.1222 or g.26553.CDS.1734)

Genes: g.26553.CDS.1880, g.26553.CDS.209, g.26553.CDS.1497, g.26553.CDS.3943, g.26553.CDS.712, g.26553.CDS.527, g.26553.CDS.1222, g.26553.CDS.1734

Subsystem: Lipopolysaccharide biosynthesis